Path2Models BMID000000142671: Lysine biosynthesis
Organism: Bacillus subtilis BEST7613
18 reactions and 28 genes.
The model assigns no subsystems; reactions are grouped by the KEGG pathway of their KEGG reaction, so a group may be only a fragment of its pathway. Arrows are two-way because the pipeline did not curate directions.

reaction | equation | compartment | EC | gene rule | PMID
ATP:L-aspartate 4-phosphotransferase | ATP + L-aspartate(1-) <-> 4-phosphonato-L-aspartic acid(2-) + ADP | intracellular | 2.7.2.4 | BEST7613_0380 or BEST7613_3392 or BEST7613_4530 or BEST7613_5165 | -
L-Aspartate-4-semialdehyde:NADP+ oxidoreductase (phosphorylating) | H(+) + 4-phosphonato-L-aspartic acid(2-) + NADPH <-> L-aspartate 4-semialdehyde + NADP(+) + phosphate | intracellular | 1.2.1.11 | BEST7613_3391 or BEST7613_4599 | -
L-Homoserine:NAD+ oxidoreductase | H(+) + NADH(2-) + L-aspartate 4-semialdehyde <-> L-homoserine zwitterion + NAD(+) | intracellular | 1.1.1.3 | BEST7613_5394 or BEST7613_6364 | -
L-homoserine:NADP+ oxidoreductase | H(+) + L-aspartate 4-semialdehyde + NADPH <-> L-homoserine zwitterion + NADP(+) | intracellular | 1.1.1.3 | BEST7613_5394 or BEST7613_6364 | -
2,3,4,5-Tetrahydrodipicolinate:NADP+ oxidoreductase | H(+) + NADPH + (S)-2,3-dihydrodipicolinate <-> (S)-2,3,4,5-tetrahydrodipicolinate(2-) + NADP(+) | intracellular | 1.3.1.26 | BEST7613_1412 or BEST7613_3799 | -
LysW-gamma-L-alpha-aminoadipate 6-semialdehyde:NADP+ 6-oxidoreductase (phosphorylating) | H(+) + LysW-gamma-L-alpha-aminoadipyl 6-phosphate + NADPH <-> 2 H(+) + LysW-gamma-L-alpha-aminoadipate 6-semialdehyde + NADP(+) + phosphate | intracellular | 1.2.1.- | BEST7613_6965 | -
LL-2,6-diaminoheptanedioate:2-oxoglutarate aminotransferase | H(+) + H2O + (S)-2,3,4,5-tetrahydrodipicolinate(2-) + L-glutamate <-> 2-oxoglutarate + (2S,6S)-2,6-diaminopimelic acid dizwitterion | intracellular | 2.6.1.83 | BEST7613_4890 or BEST7613_5520 | -
N6-Acetyl-LL-2,6-diaminoheptanedioate amidohydrolase | acetate + (2S,6S)-2,6-diaminopimelic acid dizwitterion <-> N-acetyl-LL-2,6-diaminopimelate(1-) + H2O | intracellular | 3.5.1.47 | BEST7613_3133 | -
R04467 | (S)-2-acetamido-6-oxopimelate(2-) + L-glutamate <-> N-acetyl-LL-2,6-diaminopimelate(1-) + 2-oxoglutarate | intracellular | 2.6.1.- | BEST7613_3112 | -
N-Succinyl-LL-2,6-diaminoheptanedioate amidohydrolase | succinate(2-) + (2S,6S)-2,6-diaminopimelic acid dizwitterion <-> N-(3-carboxylatopropionyl)-LL-2,6-diaminopimelate(2-) + H2O | intracellular | 3.5.1.18 | BEST7613_5318 | -
LL-2,6-Diaminoheptanedioate 2-epimerase | (2S,6S)-2,6-diaminopimelic acid dizwitterion <-> meso-2,6-diaminopimelic acid dizwitterion | intracellular | 5.1.1.7 | BEST7613_4413 or BEST7613_6355 | -
meso-2,6-diaminoheptanedioate carboxy-lyase (L-lysine-forming) | H(+) + meso-2,6-diaminopimelic acid dizwitterion <-> CO(2) + L-lysinium(1+) | intracellular | 4.1.1.20 | BEST7613_3889 or BEST7613_4640 | -
UDP-N-acetylmuramoyl-L-alanyl-D-glutamate:(L)-meso-2,6-diaminoheptanedioate gamma-ligase (ADP-forming) | H(+) + UDP-N-acetylmuramoyl-L-alanyl-D-gamma-glutamyl-meso-2,6-diaminoheptanedioate(4-) + ADP + phosphate <-> ATP + meso-2,6-diaminopimelic acid dizwitterion + UDP-N-acetylmuramoyl-L-alanyl-D-glutamate(4-) | intracellular | 6.3.2.13 | BEST7613_3234 or BEST7613_4658 | -
2,3,4,5-Tetrahydrodipicolinate:NAD+ oxidoreductase | H(+) + NADH(2-) + (S)-2,3-dihydrodipicolinate <-> (S)-2,3,4,5-tetrahydrodipicolinate(2-) + NAD(+) | intracellular | 1.3.1.26 | BEST7613_1412 or BEST7613_3799 | -
Acetyl-CoA:L-2,3,4,5-tetrahydrodipicolinate N2-acetyltransferase | H2O + acetyl-CoA(4-) + (S)-2,3,4,5-tetrahydrodipicolinate(2-) <-> CoA + (S)-2-acetamido-6-oxopimelate(2-) | intracellular | 2.3.1.89 | BEST7613_3132 | -
L-aspartate-4-semialdehyde hydro-lyase [adding pyruvate and cyclizing; (2S,4S)-4-hydroxy-2,3,4,5-tetrahydrodipicolinate-forming] | pyruvate + L-aspartate 4-semialdehyde <-> H(+) + H2O + (4S)-4-hydroxy-2,3,4,5-tetrahydro-(2S)-dipicolinate | intracellular | 4.3.3.-, 4.3.3.7 | BEST7613_3393 or BEST7613_4598 | -
UDP-N-acetylmuramoyl-L-alanyl-D-glutamyl-meso-2,6-diaminoheptanedioate:D-alanyl-D-alanine ligase(ADP-forming) | H(+) + UDP-N-acetylmuramoyl-L-alanyl-D-glutamyl-6-carboxy-L-lysyl-D-alanyl-D-alanine + ADP + phosphate <-> UDP-N-acetylmuramoyl-L-alanyl-D-gamma-glutamyl-meso-2,6-diaminoheptanedioate(4-) + ATP + D-alanyl-D-alanine | intracellular | 6.3.2.10, 6.3.2.15 | BEST7613_0463 or BEST7613_2991 | -
2-Hydroxybutane-1,2,4-tricarboxylate hydro-lyase | H2O + but-1-ene-1,2,4-tricarboxylate <-> (2R)-homocitrate | intracellular | 4.2.1.114, 4.2.1.36, 4.2.1.79 | BEST7613_3521 | -

Genes: BEST7613_0380, BEST7613_3392, BEST7613_4530, BEST7613_5165, BEST7613_3391, BEST7613_4599, BEST7613_5394, BEST7613_6364, BEST7613_4890, BEST7613_5520, BEST7613_0463, BEST7613_2991, BEST7613_3393, BEST7613_4598, BEST7613_1412, BEST7613_3799, BEST7613_3132, BEST7613_3112, BEST7613_3133, BEST7613_5318, BEST7613_4413, BEST7613_6355, BEST7613_3889, BEST7613_4640, BEST7613_3234, BEST7613_4658, BEST7613_3521, BEST7613_6965